Exchange and demand reactions in Achromobacter xylosoxidans
Subsystem of Achromobacter xylosoxidans EHD_G1410 (cristalzucsd/Achromobacter_xylosoxidans), a genome-scale metabolic model of Achromobacter xylosoxidans. It holds 356 reactions.

Boundary reactions, extracellular, both ways: Phosphate; CO2; Iron (Fe3+); H+; Manganese; Succinate; Fe2+; Zinc; Magnesium; Calcium; Nickel; Copper; Selenate; Co2+; H2O; Molybdate; Sulfate; Ammonium; Potassium; Sodium; Chloride; O2; Tungstate; Selenite.
Boundary reactions, extracellular, leaves the system: L-Methionine; L-Methionine Sulfoxide; N-Acetyl-D-glucosamine; Cellobiose; L-Carnitine; Hypoxanthine; L-Isoleucine; Choline; L-Lactate; L-Leucine; D-Gluconate; Nitrate; Ornithine; L-Glutamine; L-Proline; Glycerol; D-Mannose; Adenine; 4-Aminobutanoate; Acetate; 2-Oxoglutarate; L-Alanine; L-Arginine; L-Aspartate; Pyruvate; Thymidine; D-Ribose; L-Tyrosine; Cytidine; Deoxycytidine; Fumarate; D-Sorbitol; L-Glutamate; Guanine; Biotin; Putrescine; Spermidine; Thymine; Xanthosine; D-Glucose; Allantoin; Uracil; L-Valine; Xanthine; Deoxyguanosine; L-Arabinose; D-Fructose; D-Galactose; D-Xylose; Deoxyuridine; Formate; Glycine; Hydrogen; L-Lysine; L-Serine; Thiamin; L-Tryptophan; Deoxyinosine; FMN; Oxidized glutathione; Trimethylamine N-oxide; Acetaldehyde; Melibiose; Sucrose; Trehalose; Hexadecenoate (n-C16:1); D-Lactate; Tetradecenoate (n-C14:1); Hydrogen sulfide; Reduced glutathione; Meso-2,6-Diaminoheptanedioate; N-Acetylneuraminate; AMP; Dihydroxyacetone; L-Fucose; D-Methionine; L-tartrate; Taurine; Maltopentaose; D-Glyceraldehyde; D-Glucuronate; NMN; Urea; D-Fructose 6-phosphate; L-Rhamnose; Tetradecanoate (n-C14:0); Glycolate; D-Glucose 6-phosphate; 2-Dehydro-3-deoxy-D-gluconate; S-Methyl-L-methionine; D-Galactarate; L-Idonate; Indole; 3-hydroxycinnamic acid; Acetoacetate; N-Acetyl-D-mannosamine; D-Galacturonate; Adenosine; Inosine; Glycerol 3-phosphate; Butyrate (n-C4:0); Lactose; Octadecanoate (n-C18:0); Cob(I)alamin; Nicotinate; Deoxyadenosine; D-Serine; D-Glucosamine 6-phosphate; 1,5-Diaminopentane; Octadecenoate (n-C18:1); Cyanate; D-Galactonate; Glycine betaine; Sulfite; L-Ascorbate; Beta-Alanine; Agmatine; Myo-Inositol hexakisphosphate; Phosphonate; Hexanoate (n-C6:0); L-Lyxose; N-Acetylmuramate; Decanoate (n-C10:0); D-Allose; Octanoate (n-C8:0); Gamma-butyrobetaine; L-Xylulose; GDP; GTP; Trimethylamine; D-Fructuronate; Maltotriose; Cobinamide; Aerobactin; Coprogen; Methane; Adenosylcobalamin; Propionate (n-C3:0); Nitric oxide; Flavin adenine dinucleotide oxidized; Methanol; Fe(III)dicitrate; Fe(III)hydroxamate; Ferrichrome; Fe-enterobactin; Generic ferrioxamine-Fe-III; 3 AMP; Guanosine 3 phosphate; 3 UMP; (R)-Glycerate.
Boundary reactions, extracellular, leaves the system: (enterobacterial common antigen)x4 core oligosaccharide lipid A; D-Malate; Mercury charged 2; Protoheme; Methanesulfonate; 2',3'-Cyclic AMP; 2',3'-Cyclic GMP; 2',3'-Cyclic UMP; Sulfoacetate; Butanesulfonate; Ethanesulfonate; Tyramine; IMP; Fe(III)hydoxamate, unloaded; 2,3-diaminopropionate; Cadmium; Enterochelin; Ferrichrome minus Fe(III); Cys Gly; N,N'-diacetylchitobiose; GMP; Hydrogen peroxide; UMP; Pyridoxamine; Fructoselysine; Phosphoethanolamine KDO(2)-lipid (A); Hepta-acylated core oligosaccharide lipid A (E. coli); Ethanolamine; Hexadecanoate (n-C16:0); D-Glucarate; D-Alanine; D-Mannitol; Maltose; (R)-Pantothenate; L-Asparagine; Citrate; L-Malate; D-Glucosamine; Myo-Inositol; L-Phenylalanine; L-Threonine; Uridine; Dodecanoate (n-C12:0); Alpha-D-Ribose 5-phosphate; Glycerol 2-phosphate; Hepta-acylated KDO(2)-lipid (A); CMP; Maltohexaose; Cytosine; Ethanol; Sn-Glycero-3-phosphoethanolamine; Phenylacetaldehyde; L-Histidine; Dimethyl sulfoxide; (S)-Propane-1,2-diol; Phenylpropanoate; N-Acetyl-D-glucosamine 1-phosphate; Galactitol; D-Glucuronate 1-phosphate; L-Threonine O-3-phosphate; Formaldehyde; Pyridoxine; N-Acetyl-D-galactosamine; Sulfur dioxide; Dimethyl sulfide; N-Acetyl-D-galactosamine 1-phosphate; Hydrogen cyanide; Phosphotyrosine; UDP-N-acetyl-D-glucosamine; UDP-N-acetyl-D-galactosamine; UDPglucose; UDPgalactose; UDP-D-glucuronate; 1,4-alpha-D-glucan; O-Phospho-L-serine; Xanthosine 5'-phosphate; DAMP; DIMP C10H12N4O7P; Isethionic acid; Arsenite; Thiocyanate; Ferric 2,3-dihydroxybenzoylserine; Ferroxamine minus Fe(3); Sn-Glycero-3-phosphocholine; Glycerophosphoglycerol; Sn-Glycero-3-phospho-1-inositol; Glycerophosphoserine; Phenethylamine; 3,4-Dihydroxyphenylacetaldehyde; L-Cysteine; Guanosine; Orotate; 2(alpha-D-Mannosyl)-D-glycerate; L-methionine-R-sulfoxide; DGMP; 4-Hydroxyphenylacetaldehyde; 3-(3-hydroxy-phenyl)propionate; D-Mannose 6-phosphate; Thiosulfate; Nitrous oxide; Maltotetraose; D-Alanyl-D-alanine; DTMP; Lipoate; Pyridoxal; D-Glucose 1-phosphate; L-Prolinylglycine; Beta D-Galactose; DUMP; (R)-Propane-1,2-diol; Superoxide anion; Alpha-D-Galactose 1-phosphate; DCMP; 2',3'-Cyclic CMP; 3 CMP; Urate; Shikimate; Coprogen unloaded (no Fe(III)); Silver; D-Cysteine; O-Acetyl-L-serine; Cu+; Aerobactin minus Fe3; Dopamine; D-tartrate; L-Galactonate; L-Homoserine; D-Carnitine; L-alanine-D-glutamate-meso-2,6-diaminoheptanedioate-D-alanine; 5-Dehydro-D-gluconate; L-alanine-D-glutamate-meso-2,6-diaminoheptanedioate; Psicoselysine; N-Acetyl-D-glucosamine(anhydrous)N-Acetylmuramic acid; Propanal; L-alanine-D-glutamate; 5-Methylthio-D-ribose; L-alanine-L-glutamate; Tetracycline; Minocycline; Arbutin; D-Xylonate; (2R,4S)-2-methyl-2,3,3,4-tetrahydroxytetrahydrofuran; Doxorubicin; 2,3-Dihydroxypropane-1-sulfonate; Cesium ion; Fusidic acid; Methylphosphonic acid; Chloramphenicol; Novobiocin; 2 Deoxy D glucose.
Boundary reactions, extracellular, leaves the system: Sulphoquinovose; 4-aminobenzoyl-glutamate; Rifampin; 1-O-methyl-Beta-D-glucuronate; Quinate; 3-Hydroxypropanoate; 2-Oxobutanoate; Glyoxylate; Glycogen; Gamma-glutamyl-gamma aminobutyric acid; 4-Hydroxybenzoate; Oxalate; N-Acetyl-L-glutamate; D-Glutamate; L-Citrulline; Hydroxylamine; Gly asp L; Gly glu L; L alanylglycine; Gly pro L; Ala L asp L; Ala Gln; Ala L glu L; Ala His; Ala Leu; Ala L Thr L; Gly asn L; Gly Gln; Gly Met; Met L ala L.
Boundary reactions, cytoplasm, leaves the system: Uracil.
Boundary reactions, extracellular, closed by default: Nitrite.